Galactose metabolism in Bacillus thuringiensis serovar kurstaki str T03a001
Subsystem of AGORA2 Bacillus thuringiensis serovar kurstaki str T03a001, a genome-scale metabolic model of Bacillus thuringiensis serovar kurstaki str T03a001, version 2.01. It holds 4 reactions and 10 genes.

1. Galactose-1-Phosphate Uridylyltransferase (GALT), EC 2.7.7.10, 2.7.7.64
   D-galactopyranose 1-phosphate + H+ + UTP <-> Diphosphate + UDP-D-galactose(2-)  (cytosol)
   Genes: BTHUR0006_RS01030
   Rhea 14212; KEGG R00502; MetaNetX MNXR100014

2. UDPglucose 4-Epimerase (UDPG4E), EC 5.1.3.2
   UDPglucose <-> UDP-D-galactose(2-)  (cytosol)
   Genes: BTHUR0006_RS28555 or BTHUR0006_RS25390 or BTHUR0006_RS01420
   KEGG R00291; MetaNetX MNXR105057

3. UTP-Glucose-1-Phosphate Uridylyltransferase (GALU), EC 2.7.7.9
   D-Glucose 1-phosphate + H+ + UTP <-> Diphosphate + UDPglucose  (cytosol)
   Genes: BTHUR0006_RS25030 or BTHUR0006_RS23355
   MetaNetX MNXR69105

4. b-galactosidase (LACZ), EC 3.2.1.23
   H2O + Lactose -> D-Galactose + D-glucose  (cytosol)
   Genes: BTHUR0006_RS01405 or BTHUR0006_RS10020 or BTHUR0006_RS10010 or BTHUR0006_RS27480
   MetaNetX MNXR93705

Genes: BTHUR0006_RS01030, BTHUR0006_RS25030, BTHUR0006_RS23355, BTHUR0006_RS01405, BTHUR0006_RS10020, BTHUR0006_RS10010, BTHUR0006_RS27480, BTHUR0006_RS28555, BTHUR0006_RS25390, BTHUR0006_RS01420